Arginine and proline metabolism in Enterococcus faecalis R712
Subsystem of AGORA2 Enterococcus faecalis R712, a genome-scale metabolic model of Enterococcus faecalis R712, version 2.01. It holds 22 reactions and 44 genes.

- 5-Deoxyadenosine + H2O => 5-deoxyribose + Adenine in the cytosol. 5-deoxyadenosine nuclosidase, no gene assigned.
- S-Adenosyl-L-methionine + H+ => S-Adenosylmethioninamine + CO2 in the cytosol. Adenosylmethionine Decarboxylase (EC 4.1.1.50), no gene assigned. Rhea 15984; KEGG R00178; MetaNetX MNXR95455.
- agmatinium(2+) + H2O => N-Carbamoylputrescine + Ammonium in the cytosol. Agmantine deiminase (EC 3.5.3.12), encoded by HMPREF9377_RS17545 or WP_002368030.1 or HMPREF9377_RS17540 or WP_002390511.1. MetaNetX MNXR81576.
- L-arginine + H2O => L-citrulline + Ammonium in the cytosol. Arginine deiminase (EC 3.5.3.6), encoded by (WP_002356129.1 or HMPREF9377_RS16785) or (WP_002356129.1 or HMPREF9377_RS16785). MetaNetX MNXR81722.
- ATP + CO2 + Ammonium <=> ADP + Carbamoyl phosphate + 2 H+ in the cytosol. Carbamate kinase (EC 2.7.2.2), encoded by HMPREF9377_RS17550 or WP_002368908.1 or WP_002368031.1 or HMPREF9377_RS13960 or HMPREF9377_RS13360 or HMPREF9377_RS16775. MetaNetX MNXR81878.
- N(2)-acetyl-L-ornithine + Carbamoyl phosphate => N-Acetyl-L-citrulline + phosphate in the cytosol. N-acetylornithine carbamoyltransferase (EC 2.1.3.9), encoded by WP_002369388.1 or HMPREF9377_RS07760. MetaNetX MNXR8742.
- 2-Oxoglutarate + erythro-4-hydroxy-L-glutamate(1-) => 4-hydroxy-2-oxoglutarate(2-) + L-glutamate in the cytosol. L-Erythro-4-Hydroxyglutamate:2-Oxoglutarate Aminotransferase (EC 2.6.1.1), encoded by WP_002368990.1 or HMPREF9377_RS16730 or WP_002368148.1 or HMPREF9377_RS11635 or HMPREF9377_RS10875. MetaNetX MNXR33771.
- 4-hydroxy-2-oxoglutarate(2-) <=> glyoxylate + Pyruvate in the cytosol. 2-dehydro-3-deoxy-phosphogluconate aldolase (EC 4.1.2.14), encoded by ((HMPREF9377_RS17895 or HMPREF9377_RS16425) and (HMPREF9377_RS16425 or WP_002390972.1 or HMPREF9377_RS17895 or WP_002359031.1)) or (WP_002390972.1 or HMPREF9377_RS17895 or WP_002359031.1 or HMPREF9377_RS16425). MetaNetX MNXR1487.
- ATP + L-glutamate => ADP + L-Glutamate 5-phosphate in the cytosol. glutamate 5-kinase (EC 2.7.2.11), encoded by 699186.3.124.peg. MetaNetX MNXR32778.
- L-Glutamate 5-phosphate + H+ + NADPH <=> L-Glutamate 5-semialdehyde + NADP+ + phosphate in the cytosol. Glutamate-5-semialdehyde dehydrogenase, reversible (EC 1.2.1.41), encoded by 699186.3.123.peg. MetaNetX MNXR2454.
- N(2)-acetyl-L-ornithine + L-glutamate <=> N-acetyl-L-glutamate(2-) + Ornithine in the cytosol. ornithine transacetylase (EC 2.3.1.35), encoded by 699186.3.1770_17.peg or 699186.3.2066_17.peg. MetaNetX MNXR32051.
- 4-Aminobutanoate + L-arginine <=> 4-Guanidinobutanoate + Ornithine in the cytosol. L-Arginine:glycine amidinotransferase, encoded by HMPREF9377_RS16360.
- 4-Guanidinobutanoate + H2O <=> 4-Aminobutanoate + Urea in the cytosol. 4-Guanidinobutanoate amidinohydrolase, encoded by HMPREF9377_RS06050 or HMPREF9377_RS14935 or HMPREF9377_RS06055 or HMPREF9377_RS13980 or HMPREF9377_RS13935 or WP_002367937.1.
- Ornithine => Ammonium + L-proline in the cytosol. ornithine cyclodeaminase (EC 4.3.1.12), encoded by 699186.3.2382.peg or 699186.3.2420.peg. MetaNetX MNXR83536.
- NADP+ + L-proline <=> 1-Pyrroline-5-carboxylate + 2 H+ + NADPH in the cytosol. L-ProlineNADP+ 5-oxidoreductase (EC 1.5.1.2), encoded by HMPREF9377_RS10680 or WP_002362189.1 or HMPREF9377_RS11970 or WP_002368192.1. MetaNetX MNXR7299.
- NAD+ + L-proline => 1-Pyrroline-5-carboxylate + 2 H+ + NADH in the cytosol. L-ProlineNAD+ 5-Oxidoreductase (EC 1.5.1.2, 1.5.99.8), encoded by HMPREF9377_RS11970 or WP_002368192.1 or WP_002362189.1 or HMPREF9377_RS10680. Rhea 14108; KEGG R01248; MetaNetX MNXR102303.
- 2-Oxoglutarate + Ornithine => L-Glutamate 5-semialdehyde + L-glutamate in the cytosol. ornithine transaminase (EC 2.6.1.13), no gene assigned. MetaNetX MNXR32050.
- Glutathionylspermidine + H2O => Reduced glutathione + Spermidine in the cytosol. Glutathionylspermidine amidase (EC 3.5.1.78), encoded by WP_002389547.1. MetaNetX MNXR2822.
- Putrescine + Spermidine <=> trimethylenediaminium + Homospermidine in the cytosol. Spermidine:putrescine 4-aminobutyltransferase, encoded by WP_002358342.1 or WP_002390700.1.
- 2 Putrescine <=> Homospermidine + Ammonium in the cytosol. Putrescine:putrescine 4-aminobutyltransferase (ammonia-forming), encoded by WP_002390700.1 or WP_002358342.1.
- 5-Methylthioadenosine + H2O => 5-Methylthio-D-ribose + Adenine in the cytosol. methylthioadenosine nucleosidase (EC 3.2.2.16), encoded by HMPREF9377_RS15230 and HMPREF9377_RS15230. MetaNetX MNXR3638.
- 2 H2O + 2 H+ + N2-Succinyl-L-arginine => CO2 + 2 Ammonium + N2-Succinyl-L-ornithine in the cytosol. Succinylarginine dihydrolase (EC 2.6.1.69), encoded by WP_002356129.1 or HMPREF9377_RS16785. MetaNetX MNXR84149.

Genes: HMPREF9377_RS06050, HMPREF9377_RS14935, HMPREF9377_RS06055, HMPREF9377_RS13980, HMPREF9377_RS13935, WP_002367937.1, WP_002369388.1, HMPREF9377_RS07760, HMPREF9377_RS17545, WP_002368030.1, HMPREF9377_RS17540, WP_002390511.1, HMPREF9377_RS16360, WP_002356129.1, HMPREF9377_RS16785, HMPREF9377_RS17550, WP_002368908.1, WP_002368031.1, HMPREF9377_RS13960, HMPREF9377_RS13360, HMPREF9377_RS16775, HMPREF9377_RS17895, HMPREF9377_RS16425, WP_002390972.1, WP_002359031.1, WP_002368990.1, HMPREF9377_RS16730, WP_002368148.1, HMPREF9377_RS11635, HMPREF9377_RS10875, 699186.3.123.peg, 699186.3.124.peg, WP_002389547.1, HMPREF9377_RS15230, 699186.3.2382.peg, 699186.3.2420.peg, 699186.3.1770_17.peg, 699186.3.2066_17.peg, HMPREF9377_RS10680, WP_002362189.1, HMPREF9377_RS11970, WP_002368192.1, WP_002358342.1, WP_002390700.1